# Biosynthesis of cofactors - Bordetella avium (part 2 of 2)
KEGG pathway bav01240
Organism: Bordetella avium (Prokaryotes > Bacteria > Betaproteobacteria > Bordetella)
Derived from the reference map by orthology, which does not show that the pathway is active here.

## Tetrahydrofolate biosynthesis, mediated by ribA and trpF, GTP => THF (module M00840, partly present)
Step 2: 2,5-Diamino-6-(5-phospho-D-ribosylamino)pyrimidin-4(3H)-one => Dihydroneopterin phosphate. Reaction R11072. No gene is listed for this step.
Step 3: Dihydroneopterin phosphate => 7,8-Dihydroneopterin. Reaction R04621. No gene is listed for this step.
Step 4: 7,8-Dihydroneopterin => 6-(Hydroxymethyl)-7,8-dihydropterin. 7,8-Dihydroneopterin <=> Glycolaldehyde + 6-(Hydroxymethyl)-7,8-dihydropterin (R03504, EC 4.1.2.25). Catalysed by 7,8-dihydroneopterin aldolase/epimerase/oxygenase: folB (BAV3225).
Step 5: 6-(Hydroxymethyl)-7,8-dihydropterin => 6-Hydroxymethyl-7,8-dihydropterin diphosphate. ATP + 6-(Hydroxymethyl)-7,8-dihydropterin <=> AMP + 6-Hydroxymethyl-7,8-dihydropterin diphosphate (R03503, EC 2.7.6.3). Catalysed by 2-amino-4-hydroxy-6-hydroxymethyldihydropteridine diphosphokinase: folK (BAV0719).
Step 6: From the product of step 4: 6-(Hydroxymethyl)-7,8-dihydropterin => Dihydropteroate. 6-(Hydroxymethyl)-7,8-dihydropterin + 4-Aminobenzoate <=> Dihydropteroate + H2O (R03066, EC 2.5.1.15). Catalysed by dihydropteroate synthase: folP (BAV0932).
Step 7: From the product of step 5: 6-Hydroxymethyl-7,8-dihydropterin diphosphate => Dihydropteroate. 6-Hydroxymethyl-7,8-dihydropterin diphosphate + 4-Aminobenzoate <=> Diphosphate + Dihydropteroate (R03067, EC 2.5.1.15). Catalysed by dihydropteroate synthase: folP.
Step 8: Dihydropteroate => Dihydrofolate. ATP + Dihydropteroate + L-Glutamate <=> ADP + Orthophosphate + Dihydrofolate (R02237, EC 6.3.2.12, 6.3.2.17). Catalysed by dihydrofolate synthase / folylpolyglutamate synthase: folC (BAV1725).
Step 9: Dihydrofolate <=> Tetrahydrofolate. Tetrahydrofolate + NAD+ <=> Dihydrofolate + NADH + H+ (R00936, EC 1.5.1.3). Catalysed by dihydrofolate reductase: folA (BAV0506). Alternatively: Tetrahydrofolate + NADP+ <=> Dihydrofolate + NADPH + H+ (R00939, EC 1.5.1.3). Catalysed by dihydrofolate reductase: folA.

## De novo pyrimidine biosynthesis, glutamine (+ PRPP) => UMP (module M00051, partly present)
Step 1: L-Glutamine => Carbamoyl phosphate. 2 ATP + L-Glutamine + HCO3- + H2O <=> 2 ADP + Orthophosphate + L-Glutamate + Carbamoyl phosphate (R00575, EC 6.3.5.5). Catalysed by carbamoyl-phosphate synthase large subunit: carB (BAV0918); carbamoyl-phosphate synthase small subunit: carA (BAV0919).
Step 2: Carbamoyl phosphate => N-Carbamoyl-L-aspartate. Carbamoyl phosphate + L-Aspartate <=> Orthophosphate + N-Carbamoyl-L-aspartate (R01397, EC 2.1.3.2). Catalysed by aspartate carbamoyltransferase catalytic subunit: pyrB (BAV2314), pyrB (BAV3010).
Step 3: N-Carbamoyl-L-aspartate => (S)-Dihydroorotate. (S)-Dihydroorotate + H2O <=> N-Carbamoyl-L-aspartate (R01993, EC 3.5.2.3). Catalysed by dihydroorotase: pyrC (BAV2889), pyrC (BAV3009).
Step 4: (S)-Dihydroorotate => Orotate. (S)-Dihydroorotate + Quinone <=> Orotate + Hydroquinone (R01868, EC 1.3.5.2). Catalysed by dihydroorotate dehydrogenase: pyrD (BAV2753).
Step 5: Orotate + 5-Phospho-alpha-D-ribose 1-diphosphate => Orotidine 5'-phosphate. Orotidine 5'-phosphate + Diphosphate <=> Orotate + 5-Phospho-alpha-D-ribose 1-diphosphate (R01870, EC 2.4.2.10). Catalysed by orotate phosphoribosyltransferase: pyrE (BAV3180).
Step 6: Orotidine 5'-phosphate => UMP. Orotidine 5'-phosphate <=> UMP + CO2 (R00965, EC 4.1.1.23). Catalysed by orotidine-5'-phosphate decarboxylase: pyrF (BAV0575).

## NAD biosynthesis, tryptophan => quinolinate => NAD (module M00912, partly present)
Step 1: L-Tryptophan => L-Formylkynurenine. L-Tryptophan + Oxygen <=> L-Formylkynurenine (R00678, EC 1.13.11.11). Catalysed by tryptophan 2,3-dioxygenase: BAV2407.
Step 2: L-Formylkynurenine => L-Kynurenine. L-Formylkynurenine + H2O <=> Formate + L-Kynurenine (R01959, EC 3.5.1.9). Catalysed by arylformamidase: BAV2831; arylformamidase: BAV2406.
Step 3: L-Kynurenine => 3-Hydroxy-L-kynurenine. Reaction R01960. No gene is listed for this step.
Step 4: 3-Hydroxy-L-kynurenine => 3-Hydroxyanthranilate. 3-Hydroxy-L-kynurenine + H2O <=> 3-Hydroxyanthranilate + L-Alanine (R02668, EC 3.7.1.3). Catalysed by kynureninase: BAV0201.
Step 5: 3-Hydroxyanthranilate => 2-Amino-3-carboxymuconate semialdehyde. Reaction R02665. No gene is listed for this step.
Step 6: 2-Amino-3-carboxymuconate semialdehyde => Quinolinate. Quinolinate + H2O <=> 2-Amino-3-carboxymuconate semialdehyde (R04293). Non-enzymatic.
Step 7: Quinolinate => Nicotinate D-ribonucleotide. Nicotinate D-ribonucleotide + Diphosphate + CO2 <=> Quinolinate + 5-Phospho-alpha-D-ribose 1-diphosphate (R03348, EC 2.4.2.19). Catalysed by nicotinate-nucleotide pyrophosphorylase (carboxylating): nadC (BAV2941).
Step 8: Nicotinate D-ribonucleotide => Deamino-NAD+. ATP + Nicotinate D-ribonucleotide <=> Diphosphate + Deamino-NAD+ (R03005, EC 2.7.7.18). Catalysed by nicotinate-nucleotide adenylyltransferase: nadD (BAV2210).
Step 9: Deamino-NAD+ => NAD+. ATP + Deamino-NAD+ + L-Glutamine + H2O <=> AMP + Diphosphate + NAD+ + L-Glutamate (R00257, EC 6.3.5.1). Catalysed by NAD+ synthase (glutamine-hydrolysing): nadE (BAV1637).

## Thiamine biosynthesis, prokaryotes, AIR (+ DXP/tyrosine) => TMP/TPP (module M00127, partly present)
Step 1: Sulfur-carrier protein => Adenylyl-[sulfur-carrier protein]. Reaction R07459. No gene is listed for this step.
Step 2: Adenylyl-[sulfur-carrier protein] => Thiocarboxy-[sulfur-carrier protein]. Reaction R07461. No gene is listed for this step.
Step 3: New starting compound: L-Tyrosine => Iminoglycine. Reaction R10246. No gene is listed for this step.
Step 4: 1-Deoxy-D-xylulose 5-phosphate + Iminoglycine + Thiocarboxy-[sulfur-carrier protein] => 2-[(2R,5Z)-2-Carboxy-4-methylthiazol-5(2H)-ylidene]ethyl phosphate. 1-Deoxy-D-xylulose 5-phosphate + Iminoglycine + Thiocarboxy-[sulfur-carrier protein] <=> 2-[(2R,5Z)-2-Carboxy-4-methylthiazol-5(2H)-ylidene]ethyl phosphate + Sulfur-carrier protein + 2 H2O (R10247, EC 2.8.1.10). Catalysed by thiazole synthase: thiG (BAV3069).
Step 5: 2-[(2R,5Z)-2-Carboxy-4-methylthiazol-5(2H)-ylidene]ethyl phosphate => 2-(2-Carboxy-4-methylthiazol-5-yl)ethyl phosphate. Reaction R09977. No gene is listed for this step.
Step 6: New starting compound: Aminoimidazole ribotide => 4-Amino-2-methyl-5-(phosphooxymethyl)pyrimidine. Aminoimidazole ribotide + S-Adenosyl-L-methionine <=> 4-Amino-2-methyl-5-(phosphooxymethyl)pyrimidine + 5'-Deoxyadenosine + L-Methionine + Formate + CO (R03472, EC 4.1.99.17). Catalysed by phosphomethylpyrimidine synthase: thiC (BAV0251).
Step 7: 4-Amino-2-methyl-5-(phosphooxymethyl)pyrimidine => 4-Amino-5-hydroxymethyl-2-methylpyrimidine diphosphate. ATP + 4-Amino-2-methyl-5-(phosphooxymethyl)pyrimidine <=> ADP + 4-Amino-5-hydroxymethyl-2-methylpyrimidine diphosphate (R04509, EC 2.7.4.7). Catalysed by hydroxymethylpyrimidine/phosphomethylpyrimidine kinase: thiD (BAV3014), thiD (BAV3070).
Step 8: 4-Amino-5-hydroxymethyl-2-methylpyrimidine diphosphate + 2-(2-Carboxy-4-methylthiazol-5-yl)ethyl phosphate => Thiamin monophosphate. 4-Amino-5-hydroxymethyl-2-methylpyrimidine diphosphate + 2-(2-Carboxy-4-methylthiazol-5-yl)ethyl phosphate <=> Thiamin monophosphate + Diphosphate + CO2 (R10712, EC 2.5.1.3). Catalysed by thiamine-phosphate pyrophosphorylase: thiE (BAV3015).
Step 9: Thiamin monophosphate => Thiamin diphosphate. ATP + Thiamin monophosphate <=> ADP + Thiamin diphosphate (R00617, EC 2.7.4.16). Catalysed by thiamine-monophosphate kinase: thiL (BAV0572).

## NAD biosynthesis, aspartate => quinolinate => NAD (module M00115, partly present)
Step 1: L-Aspartate => Iminoaspartate. L-Aspartate + NAD+ <=> Iminoaspartate + NADH + H+ (R07410, EC 1.4.1.21). Catalysed by aspartate dehydrogenase: BAV2441. Alternatively: L-Aspartate + NADP+ <=> Iminoaspartate + NADPH + H+ (R07407, EC 1.4.1.21). Catalysed by aspartate dehydrogenase: BAV2441.
Step 2: Iminoaspartate => Quinolinate. Reaction R04292. No gene is listed for this step.
Step 3: Quinolinate => Nicotinate D-ribonucleotide. Reaction R03348 (nadC), as in step 7 of module M00912.
Step 4: Nicotinate D-ribonucleotide => Deamino-NAD+. Reaction R03005 (nadD), as in step 8 of module M00912.
Step 5: Deamino-NAD+ => NAD+. Reaction R00257 (nadE), as in step 9 of module M00912.

## Pyridoxal phosphate biosynthesis, erythrose-4P => pyridoxal-P (module M00124, partly present)
Step 1: D-Erythrose 4-phosphate <=> 4-Phospho-D-erythronate. Reaction R01825. No gene is listed for this step.
Step 2: 4-Phospho-D-erythronate <=> 2-Oxo-3-hydroxy-4-phosphobutanoate. Reaction R04210. No gene is listed for this step.
Step 3: 2-Oxo-3-hydroxy-4-phosphobutanoate <=> O-Phospho-4-hydroxy-L-threonine. O-Phospho-4-hydroxy-L-threonine + 2-Oxoglutarate <=> 2-Oxo-3-hydroxy-4-phosphobutanoate + L-Glutamate (R05085, EC 2.6.1.52). Catalysed by phosphoserine aminotransferase: serC (BAV1348).
Step 4: O-Phospho-4-hydroxy-L-threonine => 2-Amino-3-oxo-4-phosphonooxybutyrate. O-Phospho-4-hydroxy-L-threonine + NAD+ <=> 2-Amino-3-oxo-4-phosphonooxybutyrate + NADH + H+ (R05681, EC 1.1.1.262). Catalysed by 4-hydroxythreonine-4-phosphate dehydrogenase: pdxA2 (BAV2168).
Step 5: 2-Amino-3-oxo-4-phosphonooxybutyrate => 3-Amino-2-oxopropyl phosphate. 2-Amino-3-oxo-4-phosphonooxybutyrate <=> 3-Amino-2-oxopropyl phosphate + CO2 (R07406, EC 1.1.1.262). Catalysed by 4-hydroxythreonine-4-phosphate dehydrogenase: pdxA2.
Step 6: 3-Amino-2-oxopropyl phosphate => Pyridoxine phosphate. 3-Amino-2-oxopropyl phosphate + 1-Deoxy-D-xylulose 5-phosphate <=> Pyridoxine phosphate + Orthophosphate + 2 H2O (R05838, EC 2.6.99.2). Catalysed by pyridoxine 5-phosphate synthase: pdxJ (BAV2459).
Step 7: Pyridoxine phosphate => Pyridoxal phosphate. Pyridoxine phosphate + Oxygen <=> Hydrogen peroxide + Pyridoxal phosphate (R00278, EC 1.4.3.5). Catalysed by pyridoxamine 5'-phosphate oxidase: pdxH (BAV2823).

## Pantothenate biosynthesis, valine/L-aspartate => pantothenate (module M00119, partly present)
Step 1: L-Valine <=> 3-Methyl-2-oxobutanoic acid. L-Valine + 2-Oxoglutarate <=> 3-Methyl-2-oxobutanoic acid + L-Glutamate (R01214, EC 2.6.1.42). Catalysed by branched-chain amino acid aminotransferase: ilvE (BAV0746), ilvE (BAV1085).
Step 2: 3-Methyl-2-oxobutanoic acid => 2-Dehydropantoate. Reaction R01226. No gene is listed for this step.
Step 3: 2-Dehydropantoate => (R)-Pantoate. (R)-Pantoate + NADP+ <=> 2-Dehydropantoate + NADPH + H+ (R02472, EC 1.1.1.169). Catalysed by 2-dehydropantoate 2-reductase: BAV0218, BAV3394.
Step 4: New starting compound: L-Aspartate => beta-Alanine. L-Aspartate <=> beta-Alanine + CO2 (R00489, EC 4.1.1.11). Catalysed by aspartate 1-decarboxylase: panD (BAV2368).
Step 5: (R)-Pantoate + beta-Alanine => Pantothenate. ATP + (R)-Pantoate + beta-Alanine <=> AMP + Diphosphate + Pantothenate (R02473, EC 6.3.2.1). Catalysed by pantoate--beta-alanine ligase: panC (BAV3048).

## C1-unit interconversion, prokaryotes (module M00140, partly present)
Step 1: Tetrahydrofolate => 5,10-Methylenetetrahydrofolate. 5,10-Methylenetetrahydrofolate + Glycine + H2O <=> Tetrahydrofolate + L-Serine (R00945, EC 2.1.2.1). Catalysed by glycine hydroxymethyltransferase: glyA (BAV2961).
Step 2: 5,10-Methylenetetrahydrofolate <=> 5,10-Methenyltetrahydrofolate. 5,10-Methylenetetrahydrofolate + NADP+ <=> 5,10-Methenyltetrahydrofolate + NADPH (R01220, EC 1.5.1.5). Catalysed by methylenetetrahydrofolate dehydrogenase (NADP+) / methenyltetrahydrofolate cyclohydrolase: folD (BAV1660).
Step 3: 5,10-Methenyltetrahydrofolate <=> 10-Formyltetrahydrofolate. 5,10-Methenyltetrahydrofolate + H2O <=> 10-Formyltetrahydrofolate + H+ (R01655, EC 3.5.4.9). Catalysed by methylenetetrahydrofolate dehydrogenase (NADP+) / methenyltetrahydrofolate cyclohydrolase: folD.
Step 4: 10-Formyltetrahydrofolate => Tetrahydrofolate. Reaction R00943. No gene is listed for this step.

## Further reactions
* Demethylmenaquinol => Menaquinol. Demethylmenaquinol + S-Adenosyl-L-methionine <=> Menaquinol + S-Adenosyl-L-homocysteine (R09736, EC 2.1.1.163). Catalysed by demethylmenaquinone methyltransferase / 2-methoxy-6-polyprenyl-1,4-benzoquinol methylase: ubiE.
* Cob(II)yrinate a,c diamide => Adenosyl cobyrinate a,c diamide. 2 ATP + 2 Cob(II)yrinate a,c diamide + [Reduced NADPH---hemoprotein reductase] <=> 2 Triphosphate + 2 Adenosyl cobyrinate a,c diamide + [Oxidized NADPH---hemoprotein reductase] (R12184, EC 2.5.1.17). Catalysed by cob(I)alamin adenosyltransferase: meaD (BAV0140).
* Coproporphyrin III => Fe-coproporphyrin III. Fe-coproporphyrin III + 2 H+ <=> Coproporphyrin III + Fe2+ (R11329, EC 4.99.1.9). Catalysed by protoporphyrin/coproporphyrin ferrochelatase: hemH.
* D-Glucose 1-phosphate => UDP-glucose. UTP + D-Glucose 1-phosphate <=> Diphosphate + UDP-glucose (R00289, EC 2.7.7.9). Catalysed by UTP--glucose-1-phosphate uridylyltransferase: gtaB (BAV2767).
* UDP-glucose => UDP-glucuronate. UDP-glucose + H2O + 2 NAD+ <=> UDP-glucuronate + 2 NADH + 2 H+ (R00286, EC 1.1.1.22). Catalysed by UDPglucose 6-dehydrogenase: rkpK (BAV3273).
* 8-Amino-7-(carboxyamino)nonanoate => Dethiobiotin. 8-Amino-7-(carboxyamino)nonanoate + ATP <=> Dethiobiotin + ADP + Orthophosphate (R12934, EC 6.3.3.3). Catalysed by dethiobiotin synthetase: bioCD.
* Chorismate => 4-Amino-4-deoxychorismate. Chorismate + L-Glutamine <=> 4-Amino-4-deoxychorismate + L-Glutamate (R01716, EC 2.6.1.85). Catalysed by para-aminobenzoate synthetase component I: pabB (BAV2809).
* 4-Amino-4-deoxychorismate => 4-Aminobenzoate. 4-Amino-4-deoxychorismate <=> 4-Aminobenzoate + Pyruvate (R05553, EC 4.1.3.38). Catalysed by 4-amino-4-deoxychorismate lyase: BAV2810.
* Heme => Heme O. Heme + H2O + trans,trans-Farnesyl diphosphate <=> Heme O + Diphosphate (R07411, EC 2.5.1.141). Catalysed by heme o synthase: cyoE (BAV3280).
* Heme O => Heme A. Heme O + H2O + 2 Acceptor <=> Heme A + 2 Reduced acceptor (R07412, EC 1.17.99.9). Catalysed by heme a synthase: BAV3281.
* GTP => 7,8-Dihydroneopterin 3'-triphosphate. GTP + H2O <=> 7,8-Dihydroneopterin 3'-triphosphate + Formate (R00424, EC 3.5.4.16). Catalysed by GTP cyclohydrolase IA: folE (BAV1598); GTP cyclohydrolase IB: BAV2176.
* 7,8-Dihydroneopterin 3'-triphosphate => 6-Pyruvoyltetrahydropterin. 7,8-Dihydroneopterin 3'-triphosphate <=> 6-Pyruvoyltetrahydropterin + Triphosphate (R04286, EC 4.2.3.12). Catalysed by 6-pyruvoyltetrahydropterin/6-carboxytetrahydropterin synthase: BAV2020.
* 4-Methyl-5-(2-phosphooxyethyl)thiazole + 4-Amino-5-hydroxymethyl-2-methylpyrimidine diphosphate => Thiamin monophosphate. 4-Amino-5-hydroxymethyl-2-methylpyrimidine diphosphate + 4-Methyl-5-(2-phosphooxyethyl)thiazole <=> Diphosphate + Thiamin monophosphate (R03223, EC 2.5.1.3). Catalysed by thiamine-phosphate pyrophosphorylase: thiE.
* NAD+ => NADP+. ATP + NAD+ <=> ADP + NADP+ (R00104, EC 2.7.1.23). Catalysed by NAD+ kinase: nadK (BAV2722).
* Dihydrofolate <=> Folate. Dihydrofolate + NAD+ <=> Folate + NADH + H+ (R02235, EC 1.5.1.3). Catalysed by dihydrofolate reductase: folA.
* Folate => Tetrahydrofolate. Tetrahydrofolate + 2 NAD+ <=> Folate + 2 NADH + 2 H+ (R00937, EC 1.5.1.3). Catalysed by dihydrofolate reductase: folA.
* Tetrahydrofolate <=> THF-L-glutamate. ATP + Tetrahydrofolate + L-Glutamate <=> ADP + Orthophosphate + THF-L-glutamate (R00942, EC 6.3.2.17). Catalysed by dihydrofolate synthase / folylpolyglutamate synthase: folC.
* Folate => Tetrahydrofolate. Tetrahydrofolate + 2 NADP+ <=> Folate + 2 NADPH + 2 H+ (R00940, EC 1.5.1.3). Catalysed by dihydrofolate reductase: folA.
* Dihydrofolate <=> Folate. Dihydrofolate + NADP+ <=> Folate + NADPH + H+ (R02236, EC 1.5.1.3). Catalysed by dihydrofolate reductase: folA.
* 4-Amino-5-hydroxymethyl-2-methylpyrimidine => 4-Amino-2-methyl-5-(phosphooxymethyl)pyrimidine. ATP + 4-Amino-5-hydroxymethyl-2-methylpyrimidine <=> ADP + 4-Amino-2-methyl-5-(phosphooxymethyl)pyrimidine (R03471, EC 2.7.1.49). Catalysed by hydroxymethylpyrimidine/phosphomethylpyrimidine kinase: thiD.
* Enzyme N6-(dihydrolipoyl)lysine <=> Enzyme N6-(lipoyl)lysine. Enzyme N6-(dihydrolipoyl)lysine + NAD+ <=> Enzyme N6-(lipoyl)lysine + NADH + H+ (R07618, EC 1.8.1.4). Catalysed by dihydrolipoyl dehydrogenase: odhL (BAV1205), lpdA (BAV1665), BAV1972.
* Pyridoxal <=> Pyridoxal phosphate. ATP + Pyridoxal <=> ADP + Pyridoxal phosphate (R00174, EC 2.7.1.35). Catalysed by pyridoxine kinase: pdxK (BAV1601).
* L-Methionine => S-Adenosyl-L-methionine. Orthophosphate + Diphosphate + S-Adenosyl-L-methionine <=> ATP + L-Methionine + H2O (R00177, EC 2.5.1.6). Catalysed by S-adenosylmethionine synthetase: metK (BAV0158).
* Nicotinamide => Nicotinate. Nicotinamide + H2O <=> Nicotinate + Ammonia (R01268, EC 3.5.1.19). Catalysed by nicotinamidase/pyrazinamidase: pncA (BAV2136).
* Nicotinate => Nicotinate D-ribonucleotide. Nicotinate D-ribonucleotide + Diphosphate + ADP + Orthophosphate <=> Nicotinate + 5-Phospho-alpha-D-ribose 1-diphosphate + ATP + H2O + H+ (R01724, EC 6.3.4.21). Catalysed by nicotinate phosphoribosyltransferase: pncB (BAV1096).
* Cob(I)alamin => Cobamide coenzyme. ATP + Cob(I)alamin <=> Triphosphate + Cobamide coenzyme (R01492, EC 2.5.1.17). Catalysed by cob(I)alamin adenosyltransferase: meaD.
* Pyridoxine <=> Pyridoxine phosphate. ATP + Pyridoxine <=> ADP + Pyridoxine phosphate (R01909, EC 2.7.1.35). Catalysed by pyridoxine kinase: pdxK.
* 3-(4-Hydroxyphenyl)pyruvate => Homogentisate. 3-(4-Hydroxyphenyl)pyruvate + Oxygen <=> Homogentisate + CO2 (R02521, EC 1.13.11.27). Catalysed by 4-hydroxyphenylpyruvate dioxygenase: bllY (BAV2894).
* L-Cysteine => [Enzyme]-S-sulfanylcysteine. [Enzyme]-cysteine + L-Cysteine <=> [Enzyme]-S-sulfanylcysteine + L-Alanine (R07460, EC 2.8.1.7). Catalysed by cysteine desulfurase: iscS (BAV1508).
* Octanoic acid => [Lipoyl-carrier protein E2]-N6-octanoyl-L-lysine. ATP + Octanoic acid + Lipoyl-carrier protein E2 <=> [Lipoyl-carrier protein E2]-N6-octanoyl-L-lysine + AMP + Diphosphate (R12429, EC 6.3.1.20). Catalysed by lipoate---protein ligase: BAV1834.
* 7,8-Dihydrobiopterin => Tetrahydrobiopterin. Tetrahydrobiopterin + NADP+ <=> 7,8-Dihydrobiopterin + NADPH + H+ (R11765, EC 1.5.1.3). Catalysed by dihydrofolate reductase: folA.
* THF-polyglutamate <=> THF-polyglutamate. ATP + THF-polyglutamate(n) + L-Glutamate <=> ADP + Orthophosphate + THF-polyglutamate(n+1) (R04241, EC 6.3.2.17). Catalysed by dihydrofolate synthase / folylpolyglutamate synthase: folC.

## Modules complete in this genome
* Adenine ribonucleotide biosynthesis, IMP => ADP,ATP (M00049)
* Pyrimidine ribonucleotide biosynthesis, UMP => UDP/UTP,CDP/CTP (M00052)
* Ubiquinone biosynthesis, prokaryotes, chorismate (+ polyprenyl-PP) => ubiquinol (M00117)
* Glutathione biosynthesis, glutamate => glutathione (M00118)
* Coenzyme A biosynthesis, pantothenate => CoA (M00120)
* Heme biosynthesis, plants and bacteria, glutamate => heme (M00121)
* Biotin biosynthesis, pimeloyl-ACP/CoA => biotin (M00123)
* Pimeloyl-ACP biosynthesis, BioC-BioH pathway, malonyl-ACP => pimeloyl-ACP (M00572)
* Siroheme biosynthesis, glutamyl-tRNA => siroheme (M00846)
* Lipoic acid biosynthesis, plants and bacteria, octanoyl-ACP => dihydrolipoyl-E2/H (M00881)
* Molybdenum cofactor biosynthesis, GTP => molybdenum cofactor (M00880)
